E. coli iJR904 (bioasp/meneco-pp), a genome-scale metabolic model of an organism or community that the file does not name: subsystems with one or two reactions
The model file names no subsystems; reactions are grouped by the subsystem or pathway that their identifiers have in BiGG, VMH, KEGG or MetaCyc, so a group may be only a fragment of its pathway.

Alternate Carbon
1. Trans-aconitate methyltransferase, EC 2.1.1.144
   acon-T + S-Adenosyl-L-methionine → E-3-carboxy-2-pentenedioate 6-methyl ester + S-Adenosyl-L-homocysteine  (cytosol)

Glycine, serine and threonine metabolism
1. Betaine-aldehyde dehydrogenase, EC 1.2.1.8
   Betaine aldehyde + H2O + NAD+ → 2 H+ + Glycine betaine + NADH  (cytosol)

Alternate Carbon and Nitrogen source, Amines and Polyamines Metabolism
1. Betaine-aldehyde dehydrogenase, EC 1.2.1.8
   Betaine aldehyde + H2O + NADP+ → 2 H+ + NADPH + Glycine betaine  (cytosol)

Ubiquinone and other terpenoid-quinone biosynthesis
1. ICHORSi
   Chorismate → Isochorismate  (cytosol)

Propanoate metabolism
1. MICITD
   Cis-2-Methylaconitate + H2O → Methylisocitrate  (cytosol)

Biomass and maintenance functions
1. Nucleoside-triphosphatase (ATP), EC 3.6.1.15, 3.6.1.3, 3.6.1.5
   ATP C10H12N5O13P3 + H2O → ADP C10H12N5O10P2 + H+ + Phosphate  (cytosol)

Respiration
1. PPK2r
   ATP C10H12N5O13P3 + Diphosphate ⇌ ADP C10H12N5O10P2 + Inorganic triphosphate  (cytosol)
2. PPKr
   ATP C10H12N5O13P3 + Phosphate ⇌ ADP C10H12N5O10P2 + Diphosphate  (cytosol)

Selenoamino acid metabolism
1. Selenophosphate synthase, EC 2.7.9.3
   ATP C10H12N5O13P3 + H2O + Selenide → Selenophosphate + Phosphate + AMP C10H12N5O7P  (cytosol)

Cofactor and Prosthetic Group Metabolism
1. Hydrogen peroxide reductase (thioredoxin), EC 1.11.1.15, 1.11.1.16
   Hydrogen peroxide + Reduced thioredoxin → 2 H2O + Oxidized thioredoxin  (cytosol)

Glycine, serine, alanine, and threonine metabolism
1. THRAi
   thr-L → Acetaldehyde + Glycine  (cytosol)

Nucleotides and nucleic acids
1. Uricase, EC 1.7.3.3
   2 H2O + O2 + Urate C5H4N4O3 → CO2 + Hydrogen peroxide + Allantoin  (cytosol)